Pyruvate metabolism in Limosilactobacillus antri DSM 16041
Subsystem of Lactobacillus antri DSM 16041 (Tjmoutinho/Lactobacillus), a genome-scale metabolic model of Limosilactobacillus antri DSM 16041. It holds 9 reactions and 16 genes.
The model file names no subsystems; reactions are grouped by the subsystem or pathway that their identifiers have in BiGG, VMH, KEGG or MetaCyc, so a group may be only a fragment of its pathway.

reaction | equation | compartment | EC | gene rule | PMID
rxn00146_c: (R)-Lactate:ferricytochrome-c 2-oxidoreductase | 2 Cytochrome c3+ + D-Lactate <=> Pyruvate + 2 H+ + 2 Cytochrome c2+ | cytosol | 1.1.2.4 | 525309_._8_._peg_._1975 or 525309_._8_._peg_._235 or 525309_._8_._peg_._379 or 525309_._8_._peg_._982 | -
rxn00147_c: ATP:pyruvate,water phosphotransferase | H2O + ATP + Pyruvate => Phosphate + AMP + Phosphoenolpyruvate + 3 H+ | cytosol | 2.7.9.2 | 525309_._8_._peg_._175 | -
rxn00500_c: (R)-Lactate:NAD+ oxidoreductase | NAD + D-Lactate <=> NADH + Pyruvate + H+ | cytosol | 1.1.1.28 | (525309_._8_._peg_._1975 or 525309_._8_._peg_._235 or 525309_._8_._peg_._379 or 525309_._8_._peg_._982) or (525309_._8_._peg_._1975 or 525309_._8_._peg_._235 or 525309_._8_._peg_._379 or 525309_._8_._peg_._982) | -
rxn00145_c: (S)-Lactate:ferricytochrome-c 2-oxidoreductase | 2 Cytochrome c3+ + L-Lactate <=> Pyruvate + 2 H+ + 2 Cytochrome c2+ | cytosol | 1.1.2.3 | 525309_._8_._peg_._1120 or 525309_._8_._peg_._1905 or 525309_._8_._peg_._2042 or 525309_._8_._peg_._216 or 525309_._8_._peg_._374 or 525309_._8_._peg_._712 | -
rxn00162_c: oxaloacetate carboxy-lyase (pyruvate-forming) | Oxaloacetate + H+ => CO2 + Pyruvate | cytosol | 1.1.1.38, 1.1.1.40, 4.1.1.112 | 525309_._8_._peg_._1561 | -
rxn01053_c: (S)-lactaldehyde:NAD+ oxidoreductase | H2O + NAD + L-Lactaldehyde <=> NADH + 2 H+ + L-Lactate | cytosol | 1.2.1.-, 1.2.1.21, 1.2.1.22 | 525309_._8_._peg_._349 | -
rxn00542_c: (S)-lactate acetaldehyde-lyase (formate-forming) | L-Lactate <=> Formate + Acetaldehyde | cytosol | 4.1.2.36 | 525309_._8_._peg_._2027 | -
rxn00159_c: (S)-malate:NAD+ oxidoreductase (decarboxylating) | NAD + L-Malate => NADH + CO2 + Pyruvate | cytosol | 1.1.1.38, 1.1.1.39 | 525309_._8_._peg_._1908 | -
rxn00161_c: (S)-Malate:NADP+ oxidoreductase(oxaloacetate-decarboxylating) | NADP + L-Malate => NADPH + CO2 + Pyruvate | cytosol | 1.1.1.40 | 525309_._8_._peg_._1902 | -